# Cardiolipin Biosynthesis CL(14:0/20:4(5Z,8Z,11Z,14Z)/20:4(5Z,8Z,11Z,14Z)/18:4(6Z,9Z,12Z,15Z)) (PW203873)

Organism: Homo sapiens
Category: Metabolic

## Description
Cardiolipin (CL) is an important component of the inner mitochondrial membrane where it constitutes about 20% of the total lipid composition. It is essential for the optimal function of numerous enzymes that are involved in mitochondrial energy metabolism (Wikipedia). Cardiolipin biosynthesis occurs mainly in the mitochondria, but there also exists an alternative synthesis route for CDP-diacylglycerol that takes place in the endoplasmic reticulum. This second route may supplement this pathway. All membrane-localized enzymes are coloured dark green in the image. First, dihydroxyacetone phosphate (or glycerone phosphate) from glycolysis is used by the cytosolic enzyme glycerol-3-phosphate dehydrogenase [NAD(+)] to synthesize sn-glycerol 3-phosphate. Second, the mitochondrial outer membrane enzyme glycerol-3-phosphate acyltransferase esterifies an acyl-group to the sn-1 position of sn-glycerol 3-phosphate to form 1-acyl-sn-glycerol 3-phosphate (lysophosphatidic acid or LPA). Third, the enzyme 1-acyl-sn-glycerol-3-phosphate acyltransferase converts LPA into phosphatidic acid (PA or 1,2-diacyl-sn-glycerol 3-phosphate) by esterifying an acyl-group to the sn-2 position of the glycerol backbone. PA is then transferred to the inner mitochondrial membrane to continue cardiolipin synthesis. Fourth, magnesium-dependent phosphatidate cytidylyltransferase catalyzes the conversion of PA into CDP-diacylglycerol. Fifth, CDP-diacylglycerol--glycerol-3-phosphate 3-phosphatidyltransferase synthesizes phosphatidylglycerophosphate (PGP). Sixth, phosphatidylglycerophosphatase and protein-tyrosine phosphatase dephosphorylates PGP to form phosphatidylglycerol (PG). Last, cardiolipin synthase catalyzes the synthesis of cardiolipin by transferring a phosphatidyl group from a second CDP-diacylglycerol to PG. It requires a divalent metal cation cofactor.

## Reactions among these elements
1. Dihydroxyacetone phosphate + NADH => Glycerol 3-phosphate + NAD; catalysed by Glycerol-3-phosphate dehydrogenase [NAD(+)], cytoplasmic (GPD1)
2. CDP-DG(14:0/20:4(5Z,8Z,11Z,14Z)) + Glycerol 3-phosphate => PGP(14:0/20:4(5Z,8Z,11Z,14Z)) + Cytidine monophosphate; catalysed by CDP-diacylglycerol--glycerol-3-phosphate 3-phosphatidyltransferase, mitochondrial
3. Tetradecanoyl-CoA  + Glycerol 3-phosphate => Coenzyme A + LysoPA(14:0/0:0); catalysed by Glycerol-3-phosphate acyltransferase (GPAM), glycerol-3-phosphate acyltransferase
4. LysoPA(14:0/0:0) + Arachidonyl-CoA => Coenzyme A + PA(14:0/20:4(5Z,8Z,11Z,14Z)); catalysed by 1-Acyl-sn-glycerol-3-phosphate acyltransferase epsilon

## Proteins
Glycerol-3-phosphate dehydrogenase [NAD(+)], cytoplasmic (GPD1, P21695); 1-Acyl-sn-glycerol-3-phosphate acyltransferase epsilon (AGPAT5, Q9NUQ2); Phosphatidate cytidylyltransferase 2 (CDS2, O95674); CDP-diacylglycerol--glycerol-3-phosphate 3-phosphatidyltransferase, mitochondrial (PGS1, Q32NB8); Phosphatidylglycerophosphatase and protein-tyrosine phosphatase 1 (PTPMT1, Q8WUK0); Cardiolipin synthase (CRLS1, Q9UJA2); Glycerol-3-phosphate acyltransferase

## Genes in the diagram
GPAM

## Metabolites
Arachidonyl-CoA; CDP-DG(14:0/20:4(5Z,8Z,11Z,14Z)); Coenzyme A; Cytidine monophosphate; Cytidine triphosphate; Dihydroxyacetone phosphate; Glycerol 3-phosphate; Hydrogen Ion; LysoPA(14:0/0:0); NAD; NADH; PA(14:0/20:4(5Z,8Z,11Z,14Z)); PG(16:0/16:0); PGP(14:0/20:4(5Z,8Z,11Z,14Z)); Phosphate; Pyrophosphate; Tetradecanoyl-CoA ; Water

## References
PMID 16678169, PMID 21173190, PMID 22409430, PMID 18238778, PMID 16460752